Organism: Bos taurus
Category: Metabolite Pathway / Metabolic
Propagated by homology from SMP0021832

Summary:
A triglyceride (TG, triacylglycerol, TAG, or triacylglyceride) is an ester derived from glycerol and three fatty acids. Triglycerides are the main constituents of body fat in humans and other animals, as well as vegetable fat. They are also present in the blood to enable the bidirectional transference of adipose fat and blood glucose from the liver, and are a major component of human skin oils (Wikipedia). De novo biosynthesis of triglycerides is also known as the phosphatidic acid pathway, and it is mainly associated with the liver and adipose tissue. All membrane-localized enzymes are coloured dark green in the image. First, dihydroxyacetone phosphate (or glycerone phosphate) from glycolysis is used by the cytosolic enzyme glycerol-3-phosphate dehydrogenase [NAD(+)] to synthesize sn-glycerol 3-phosphate. Second, the mitochondrial outer membrane enzyme glycerol-3-phosphate acyltransferase esterifies an acyl-group to the sn-1 position of sn-glycerol 3-phosphate to form 1-acyl-sn-glycerol 3-phosphate (lysophosphatidic acid or LPA). The next three steps are localized to the endoplasmic reticulum membrane. The enzyme 1-acyl-sn-glycerol-3-phosphate acyltransferase converts LPA into phosphatidic acid (1,2-diacyl-sn-glycerol 3-phosphate) by esterifying an acyl-group to the sn-2 position of the glycerol backbone. Next, magnesium-dependent phosphatidate phosphatase catalyzes the conversion of phosphatidic acid into diacylglycerol. Last, the enzyme diacylglycerol O-acyltransferase synthesizes triacylglycerol from diacylglycerol and a fatty acyl-CoA.

Proteins:
Glycerol-3-phosphate dehydrogenase [NAD(+)], cytoplasmic (GPD1, Q5EA88); Dihydroxyacetone phosphate acyltransferase (GNPAT, A4IF87); Lipin 1 (LPIN1, E1BPE8); Diacylglycerol O-acyltransferase 1 (DGAT1, Q8MK44); 1-acyl-sn-glycerol-3-phosphate acyltransferase alpha (AGPAT1, Q95JH2)

Metabolites:
Coenzyme A; DG(18:1(11Z)/18:1(9Z)/0:0); Dihydroxyacetone phosphate; Glycerol 3-phosphate; Hydrogen Ion; LPA(18:1(11Z)/0:0); NAD; NADH; Oleoyl-CoA; PA(18:1(11Z)/18:1(9Z)); Phosphate; TG(18:1(11Z)/18:1(9Z)/18:1(9Z)); Water; cis-Vaccenoyl-CoA

Reactions:
1. NADH + Dihydroxyacetone phosphate + Hydrogen Ion => NAD + Glycerol 3-phosphate; enzyme: Glycerol-3-phosphate dehydrogenase [NAD(+)], cytoplasmic (GPD1)
2. Glycerol 3-phosphate + cis-Vaccenoyl-CoA => Coenzyme A + LPA(18:1(11Z)/0:0); enzyme: Dihydroxyacetone phosphate acyltransferase (GNPAT)
3. Transport: LPA(18:1(11Z)/0:0) [Mitochondrial Outer Membrane] => LPA(18:1(11Z)/0:0) [Endoplasmic Reticulum Membrane]
4. Oleoyl-CoA + LPA(18:1(11Z)/0:0) => Coenzyme A + PA(18:1(11Z)/18:1(9Z)); enzyme: 1-acyl-sn-glycerol-3-phosphate acyltransferase alpha (AGPAT1)
5. Water + PA(18:1(11Z)/18:1(9Z)) => DG(18:1(11Z)/18:1(9Z)/0:0) + Phosphate; enzyme: Lipin 1 (LPIN1)
6. DG(18:1(11Z)/18:1(9Z)/0:0) + Oleoyl-CoA => Coenzyme A + TG(18:1(11Z)/18:1(9Z)/18:1(9Z)); enzyme: Diacylglycerol O-acyltransferase 1 (DGAT1)

Linked pathways:
Glycolysis via Dihydroxyacetone phosphate

References:
PMID 8944226, PMID 16305752, PMID 11860120, PMID 19393038, PMID 11827942, PMID 12077321

Pathway: De Novo Triacylglycerol Biosynthesis TG(18:1(11Z)/18:1(9Z)/18:1(9Z)) (SMP0074872, PW075888)